One subsystem of TRUNC_100 (petemeng/metagenomics-best-practices), a genome-scale metabolic model of an organism or community that the file does not name: 5 reactions and 1 gene.

1. GTP 7,8-8,9-dihydrolase, EC 3.5.4.16
   H2O + GTP → 2 H+ + Formate + 7,8-Dihydroneopterin 3'-triphosphate  (cytosol)
   Genes: TRUNC_100__k141_40894_15

2. formamidopyrimidine nucleoside triphosphate amidohydrolase, EC 3.5.4.16
   H2O + Formamidopyrimidine nucleoside triphosphate ⇌ H+ + Formate + 2,5-Diaminopyrimidine nucleoside triphosphate  (cytosol)
   Genes: TRUNC_100__k141_40894_15

3. 2,5-Diaminopyrimidine nucleoside triphosphate mutase, EC 3.5.4.16
   2,5-Diaminopyrimidine nucleoside triphosphate ⇌ 2,5-Diamino-6-(5'-triphosphoryl-3',4'-trihydroxy-2'-oxopentyl)- amino-4-oxopyrimidine  (cytosol)
   Genes: TRUNC_100__k141_40894_15

4. 2-Amino-4-hydroxy-6-(erythro-1,2,3-trihydroxypropyl) dihydropteridine triphosphate hydrolase, EC 3.5.4.16
   2,5-Diamino-6-(5'-triphosphoryl-3',4'-trihydroxy-2'-oxopentyl)- amino-4-oxopyrimidine → H2O + 7,8-Dihydroneopterin 3'-triphosphate  (cytosol)
   Genes: TRUNC_100__k141_40894_15

5. GTP 8,9-hydrolase, EC 3.5.4.16
   H2O + GTP → H+ + Formamidopyrimidine nucleoside triphosphate  (cytosol)
   Genes: TRUNC_100__k141_40894_15

Subsystem: tetrahydromonapterin biosynthesis